One subsystem of Path2Models BMID000000140740, a genome-scale metabolic model of Burkholderia mallei (strain NCTC 10229): 10 reactions and 17 genes.
The model assigns no subsystems; reactions are grouped by the KEGG pathway of their KEGG reaction, so a group may be only a fragment of its pathway. Arrows are two-way because the pipeline did not curate directions.

- CoA + OPC4-3-ketoacyl-CoA <=> acetyl-CoA(4-) + jasmonoyl-CoA in the intracellular. R07899 (EC 2.3.1.16), encoded by BMA10229_A2332 or MetaCyc_GJI8_4340_MONOMER or MetaCyc_GJI8_5521_MONOMER or MetaCyc_GJI8_91_MONOMER.
- H2O + jasmonoyl-CoA <=> H(+) + CoA + (+)-7-iso-jasmonate in the intracellular. R07902 (EC 3.1.2.20, 3.2.1.-), encoded by MetaCyc_GJI8_3360_MONOMER.
- CoA + OPC6-3-ketoacyl-CoA <=> acetyl-CoA(4-) + OPC4-CoA in the intracellular. R07895 (EC 2.3.1.16), encoded by BMA10229_A2332 or MetaCyc_GJI8_4340_MONOMER or MetaCyc_GJI8_5521_MONOMER or MetaCyc_GJI8_91_MONOMER.
- CoA + OPC8-3-ketoacyl-CoA <=> acetyl-CoA(4-) + OPC6-CoA in the intracellular. R07891 (EC 2.3.1.16), encoded by BMA10229_A2332 or MetaCyc_GJI8_4340_MONOMER or MetaCyc_GJI8_5521_MONOMER or MetaCyc_GJI8_91_MONOMER.
- H2O + OPC6-trans-2-enoyl-CoA <=> OPC6-3-hydroxyacyl-CoA in the intracellular. R07893 (EC 4.2.1.17, 4.2.1.74), encoded by MetaCyc_GJI8_387_MONOMER or MetaCyc_GJI8_712_MONOMER or MetaCyc_GJI8_1350_MONOMER or MetaCyc_GJI8_2333_MONOMER or MetaCyc_GJI8_4060_MONOMER or MetaCyc_GJI8_4245_MONOMER or MetaCyc_GJI8_4338_MONOMER or MetaCyc_GJI8_4341_MONOMER.
- H(+) + NADH(2-) + OPC6-3-ketoacyl-CoA <=> OPC6-3-hydroxyacyl-CoA + NAD(+) in the intracellular. R07894 (EC 1.1.1.211, 1.1.1.35), encoded by MetaCyc_GJI8_619_MONOMER or MetaCyc_GJI8_2331_MONOMER or MetaCyc_GJI8_2515_MONOMER or MetaCyc_GJI8_1822_MONOMER.
- H(+) + NADH(2-) + OPC4-3-ketoacyl-CoA <=> OPC4-3-hydroxyacyl-CoA + NAD(+) in the intracellular. R07898 (EC 1.1.1.211, 1.1.1.35), encoded by MetaCyc_GJI8_619_MONOMER or MetaCyc_GJI8_2331_MONOMER or MetaCyc_GJI8_2515_MONOMER or MetaCyc_GJI8_1822_MONOMER.
- H2O + OPC4-trans-2-enoyl-CoA <=> OPC4-3-hydroxyacyl-CoA in the intracellular. R07897 (EC 4.2.1.17, 4.2.1.74), encoded by MetaCyc_GJI8_387_MONOMER or MetaCyc_GJI8_712_MONOMER or MetaCyc_GJI8_1350_MONOMER or MetaCyc_GJI8_2333_MONOMER or MetaCyc_GJI8_4060_MONOMER or MetaCyc_GJI8_4245_MONOMER or MetaCyc_GJI8_4338_MONOMER or MetaCyc_GJI8_4341_MONOMER.
- H(+) + NADH(2-) + OPC8-3-ketoacyl-CoA <=> OPC8-3-hydroxyacyl-CoA + NAD(+) in the intracellular. R07890 (EC 1.1.1.211, 1.1.1.35), encoded by MetaCyc_GJI8_619_MONOMER or MetaCyc_GJI8_2331_MONOMER or MetaCyc_GJI8_2515_MONOMER or MetaCyc_GJI8_1822_MONOMER.
- H2O + OPC8-trans-2-enoyl-CoA <=> OPC8-3-hydroxyacyl-CoA in the intracellular. R07889 (EC 4.2.1.17, 4.2.1.74), encoded by MetaCyc_GJI8_387_MONOMER or MetaCyc_GJI8_712_MONOMER or MetaCyc_GJI8_1350_MONOMER or MetaCyc_GJI8_2333_MONOMER or MetaCyc_GJI8_4060_MONOMER or MetaCyc_GJI8_4245_MONOMER or MetaCyc_GJI8_4338_MONOMER or MetaCyc_GJI8_4341_MONOMER.

Subsystem: alpha-Linolenic acid metabolism